(5Z)-dodecenoate biosynthesis I in an organism or community that the file does not name
Subsystem of filtered-Reactions.tbl (DriesClose/Validation-PaRMMoSaHN), a genome-scale metabolic model of an organism or community that the file does not name. It holds 45 reactions and 6 genes.

reaction | equation | compartment | EC | gene rule | PMID
rxn05324_c0: Dodecanoyl-[acyl-carrier protein]:malonyl-CoA C-acyltransferase(decarboxylating, oxoacyl- and enoyl-reducing) | H+ + NADH + (2E)-Dodecenoyl-[acp] => NAD + Dodecanoyl-ACP | cytosol | 1.3.1.9 | EABAIN_02770 or EABAIN_03965 | -
rxn05345_c0: dodecanoyl-[acyl-carrier-protein]:malonyl-[acyl-carrier-protein] C-acyltransferase (decarboxylating) | H+ + Dodecanoyl-ACP + Malonyl-acyl-carrierprotein- => CO2 + 3-oxotetradecanoyl-acp + ACP | cytosol | 2.3.1.180 | EABAIN_03965 or EABAIN_04180 or EABAIN_04200 | -
rxn05329_c0: (3R)-3-Hydroxybutanoyl-[acyl-carrier-protein] hydro-lyase | (R)-3-Hydroxybutanoyl-[acyl-carrier protein] => H2O + But-2-enoyl-[acyl-carrier protein] | cytosol | 4.2.1.59, 4.2.1.58, 4.2.1.60, 4.2.1.61 | EABAIN_02765 or EABAIN_04210 | -
rxn05322_c0: Butyryl-[acyl-carrier protein]:malonyl-CoA C-acyltransferase(decarboxylating, oxoacyl- and enoyl-reducing) | H+ + NADH + But-2-enoyl-[acyl-carrier protein] => NAD + Butyryl-ACP | cytosol | 1.3.1.9 | EABAIN_02770 or EABAIN_03965 | -
rxn05346_c0: butyryl-[acyl-carrier protein]:malonyl-[acyl-carrier-protein] C-acyltransferase (decarboxylating) | H+ + Butyryl-ACP + Malonyl-acyl-carrierprotein- => CO2 + 3-Oxohexanoyl-[acp] + ACP | cytosol | 2.3.1.180 | EABAIN_03965 or EABAIN_04180 or EABAIN_04200 | -
rxn07981_c0: 3-hydroxyacyl-[acyl-carrier-protein] dehydratase (n-C4:0) | (R)-3-Hydroxyacyl-[acyl-carrier protein] <=> H2O + But-2-enoyl-[acyl-carrier protein] | cytosol | 4.2.1.59, 4.2.1.58, 4.2.1.60, 4.2.1.61 | EABAIN_02765 or EABAIN_04210 | -
rxn05330_c0: (3R)-3-Hydroxybutanoyl-[acyl-carrier-protein] hydro-lyase | D-3-Hydroxyhexanoyl-[acp] <=> H2O + (2E)-Hexenoyl-[acp] | cytosol | 4.2.1.59, 4.2.1.58, 4.2.1.60, 4.2.1.61 | EABAIN_02765 or EABAIN_03965 or EABAIN_04210 | -
rxn05326_c0: Hexanoyl-[acyl-carrier protein]:malonyl-CoA C-acyltransferase(decarboxylating, oxoacyl- and enoyl-reducing) | H+ + NADH + (2E)-Hexenoyl-[acp] => NAD + Hexanoyl-ACP | cytosol | 1.3.1.9 | EABAIN_02770 or EABAIN_03965 | -
rxn05350_c0: hexanoyl-[acyl-carrier protein]:malonyl-[acyl-carrier-protein] C-acyltransferase (decarboxylating) | H+ + Hexanoyl-ACP + Malonyl-acyl-carrierprotein- => CO2 + 3-oxooctanoyl-acp + ACP | cytosol | 2.3.1.180 | EABAIN_03965 or EABAIN_04180 or EABAIN_04200 | -
rxn05332_c0: (3R)-3-Hydroxypalmitoyl-[acyl-carrier-protein] hydro-lyase | R-3-hydroxypalmitoyl-acyl-carrierprotein- <=> H2O + (2E)-Hexadecenoyl-[acp] | cytosol | 4.2.1.59, 4.2.1.58, 4.2.1.60, 4.2.1.61 | EABAIN_02765 or EABAIN_03965 or EABAIN_04210 | -
rxn05328_c0: Hexadecanoyl-[acyl-carrier protein]:malonyl-CoA C-acyltransferase(decarboxylating, oxoacyl- and enoyl-reducing) | H+ + NADH + (2E)-Hexadecenoyl-[acp] => NAD + hexadecanoyl-acp | cytosol | 1.3.1.9 | EABAIN_02770 or EABAIN_03965 | -
rxn08392_c0: trans hexadecenoyl-[acp] reductase | H+ + NADH + (2E)-Hexadecenoyl-[acp] => NAD + Palmitoyl-ACP | cytosol | 1.3.1.9 | EABAIN_02770 | -
rxn08001_c0: 3-oxoacyl-[acyl-carrier-protein] synthase (n-C18:0) | H+ + Malonyl-acyl-carrierprotein- + Palmitoyl-ACP => CO2 + ACP + 3-Oxooctadecanoyl-[acyl-carrier protein] | cytosol | 2.3.1.179, 2.3.1.41 | EABAIN_04200 | -
rxn05333_c0: (3R)-3-Hydroxybutanoyl-[acyl-carrier-protein] hydro-lyase | (R)-3-Hydroxydecanoyl-[acyl-carrier protein] <=> H2O + (2E)-Decenoyl-[acp] | cytosol | 4.2.1.59, 4.2.1.58, 4.2.1.60, 4.2.1.61 | EABAIN_02765 or EABAIN_03965 or EABAIN_04210 | -
rxn05327_c0: Decanoyl-[acyl-carrier protein]:malonyl-CoA C-acyltransferase(decarboxylating, oxoacyl- and enoyl-reducing) | H+ + NADH + (2E)-Decenoyl-[acp] => NAD + Decanoyl-ACP | cytosol | 1.3.1.9 | EABAIN_02770 or EABAIN_03965 | -
rxn05348_c0: Decanoyl-[acyl-carrier protein]:malonyl-[acyl-carrier-protein] C-acyltransferase (decarboxylating) | H+ + Decanoyl-ACP + Malonyl-acyl-carrierprotein- => CO2 + 3-oxododecanoyl-acp + ACP | cytosol | 2.3.1.180 | EABAIN_03965 or EABAIN_04180 or EABAIN_04200 | -
rxn05334_c0: (3R)-3-Hydroxybutanoyl-[acyl-carrier-protein] hydro-lyase | (R)-3-Hydroxyoctanoyl-[acyl-carrier protein] => H2O + (2E)-Octenoyl-[acp] | cytosol | 4.2.1.59, 4.2.1.58, 4.2.1.60, 4.2.1.61 | EABAIN_02765 or EABAIN_03965 or EABAIN_04210 | -
rxn05325_c0: Octanoyl-[acyl-carrier protein]:malonyl-CoA C-acyltransferase(decarboxylating, oxoacyl- and enoyl-reducing) | H+ + NADH + (2E)-Octenoyl-[acp] => NAD + Octanoyl-ACP | cytosol | 1.3.1.9 | EABAIN_02770 or EABAIN_03965 | -
rxn05343_c0: Octanoyl-[acyl-carrier protein]:malonyl-[acyl-carrier-protein] C-acyltransferase (decarboxylating) | H+ + Octanoyl-ACP + Malonyl-acyl-carrierprotein- => CO2 + 3-oxodecanoyl-acp + ACP | cytosol | 2.3.1.180 | EABAIN_03965 or EABAIN_04180 or EABAIN_04200 | -
rxn05335_c0: (3R)-3-Hydroxypalmitoyl-[acyl-carrier-protein] hydro-lyase | HMA <=> H2O + (2E)-Tetradecenoyl-[acp] | cytosol | 4.2.1.59, 4.2.1.58, 4.2.1.60, 4.2.1.61 | EABAIN_02765 or EABAIN_03965 or EABAIN_04210 | -
rxn05323_c0: Tetradecanoyl-[acyl-carrier protein]:malonyl-CoA C-acyltransferase(decarboxylating, oxoacyl- and enoyl-reducing) | H+ + NADH + (2E)-Tetradecenoyl-[acp] => NAD + Myristoyl-ACP | cytosol | 1.3.1.9 | EABAIN_02770 or EABAIN_03965 | -
rxn05344_c0: Tetradecanoyl-[acyl-carrier protein]:malonyl-[acyl-carrier-protein] C-acyltransferase (decarboxylating) | H+ + Myristoyl-ACP + Malonyl-acyl-carrierprotein- => CO2 + 3-oxohexadecanoyl-acp + ACP | cytosol | 2.3.1.180 | EABAIN_03965 or EABAIN_04180 or EABAIN_04200 | -
rxn05994_c0: acyl-[acyl-carrier-protein]:NAD+ oxidoreductase | H+ + NADH + trans-2,3-Dehydroacyl-[acyl-carrier protein] => NAD + Acyl-[acyl-carrier protein] | cytosol | 1.3.1.9 | EABAIN_02770 | -
rxn06698_c0: (3R)-3-Hydroxypalmitoyl-[acyl-carrier protein] hydro-lyase | R-3-hydroxypalmitoyl-acyl-carrierprotein- <=> H2O + 2-Hexadecenoyl-[acyl-carrier protein] | cytosol | 4.2.1.59, 4.2.1.58, 4.2.1.60, 4.2.1.61 | EABAIN_02765 or EABAIN_04210 | -
rxn07579_c0: rxn07579 | H+ + NADH + (2E)-Octadecenoyl-[acp] => NAD + Stearoyl-[acyl-carrier protein] | cytosol | 1.3.1.9 | EABAIN_02770 | -
rxn07976_c0: 3-hydroxyacyl-[acyl-carrier-protein] dehydratase (n-C12:1) | (R)-3-hydroxy-cis-dodec-5-enoyl-[acyl-carrier protein] => H2O + trans-3-cis-5-dodecenoyl-[acyl-carrier protein] | cytosol | 4.2.1.59, 4.2.1.58, 4.2.1.60, 4.2.1.61 | EABAIN_02765 or EABAIN_04210 | -
rxn08386_c0: enoyl-[acyl-carrier-protein] reductase (NADH) (n-C12:1) | H+ + NADH + trans-3-cis-5-dodecenoyl-[acyl-carrier protein] <=> NAD + cis-dodec-5-enoyl-[acyl-carrier protein] | cytosol | 1.3.1.9 | EABAIN_02770 | -
rxn07998_c0: 3-oxoacyl-[acyl-carrier-protein] synthase (n-C14:1) | H+ + Malonyl-acyl-carrierprotein- + cis-dodec-5-enoyl-[acyl-carrier protein] => CO2 + ACP + 3-oxo-cis-myristol-7-eoyl-[acyl-carrier protein] | cytosol | 2.3.1.179, 2.3.1.41 | EABAIN_04200 | -
rxn07977_c0: 3-hydroxyacyl-[acyl-carrier-protein] dehydratase (n-C14:1) | (R)-3-hydroxy-cis-myristol-7-eoyl-[acyl-carrier protein] => H2O + trans-3-cis-7-myristoleoyl-[acyl-carrier protein] | cytosol | 4.2.1.59, 4.2.1.58, 4.2.1.60, 4.2.1.61 | EABAIN_02765 or EABAIN_04210 | -
rxn08390_c0: enoyl-[acyl-carrier-protein] reductase (NADH) (n-C14:1) | H+ + NADH + trans-3-cis-7-myristoleoyl-[acyl-carrier protein] <=> NAD + Tetradecenoyl-ACP | cytosol | 1.3.1.9 | EABAIN_02770 | -
rxn08000_c0: 3-oxoacyl-[acyl-carrier-protein] synthase (n-C16:1) | H+ + Malonyl-acyl-carrierprotein- + Tetradecenoyl-ACP => CO2 + ACP + 3-oxo-cis-palm-9-eoyl-[acyl-carrier protein] | cytosol | 2.3.1.179, 2.3.1.41 | EABAIN_04200 | -
rxn07978_c0: 3-hydroxyacyl-[acyl-carrier-protein] dehydratase (n-C16:1) | (R)-3-hydroxy-cis-palm-9-eoyl-[acyl-carrier protein] => H2O + trans-3-cis-9-palmitoleoyl-[acyl-carrier protein] | cytosol | 4.2.1.59, 4.2.1.58, 4.2.1.60, 4.2.1.61 | EABAIN_02765 or EABAIN_04210 | -
rxn08394_c0: enoyl-[acyl-carrier-protein] reductase (NADH) (n-C16:1) | H+ + NADH + trans-3-cis-9-palmitoleoyl-[acyl-carrier protein] <=> NAD + Hexadecenoyl-ACP | cytosol | 1.3.1.9 | EABAIN_02770 | -
rxn08002_c0: 3-oxoacyl-[acyl-carrier-protein] synthase (n-C18:1) | H+ + Malonyl-acyl-carrierprotein- + Hexadecenoyl-ACP => CO2 + ACP + 3-oxo-cis-vacc-11-enoyl-[acyl-carrier protein] | cytosol | 2.3.1.179, 2.3.1.41 | EABAIN_04200 | -
rxn07979_c0: 3-hydroxyacyl-[acyl-carrier-protein] dehydratase (n-C18:0) | R-3-Hydroxyoctadecanoyl-acyl-carrierprotein- => H2O + trans-octadec-2-enoyl-[acyl-carrier protein] | cytosol | 4.2.1.59, 4.2.1.58, 4.2.1.60, 4.2.1.61 | EABAIN_02765 or EABAIN_04210 | -
rxn07980_c0: 3-hydroxyacyl-[acyl-carrier-protein] dehydratase (n-C18:1) | (R)-3-hydroxy-cis-vacc-11-enoyl-[acyl-carrier protein] => H2O + trans-3-cis-11-vacceoyl-[acyl-carrier protein] | cytosol | 4.2.1.59, 4.2.1.58, 4.2.1.60, 4.2.1.61 | EABAIN_02765 or EABAIN_04210 | -
rxn08398_c0: enoyl-[acyl-carrier-protein] reductase (NADH) (n-C18:1) | H+ + NADH + trans-3-cis-11-vacceoyl-[acyl-carrier protein] <=> NAD + Octadecenoyl-ACP | cytosol | 1.3.1.9 | EABAIN_02770 | -
rxn07997_c0: 3-oxoacyl-[acyl-carrier-protein] synthase (n-C12:1) | H+ + Malonyl-acyl-carrierprotein- + cis-dec-3-enoyl-[acyl-carrier protein] => CO2 + ACP + 3-oxo-cis-dodec-5-enoyl-[acyl-carrier protein] | cytosol | 2.3.1.179, 2.3.1.41 | EABAIN_04200 | -
rxn13667_c0: b-ketoacyl synthetase (Iso-C14:0) | 12 H+ + 8 NADPH + 4 Malonyl-acyl-carrierprotein- + Iso-C6:0 ACP => 4 H2O + 4 CO2 + 8 NADP + 4 ACP + Iso-C14:0 ACP | cytosol | 2.3.1.179, 2.3.1.41 | EABAIN_04200 | -
rxn13668_c0: b-ketoacyl synthetase (Iso-C15:0) | 12 H+ + 8 NADPH + 4 Malonyl-acyl-carrierprotein- + Iso-C7:0 ACP => 4 H2O + 4 CO2 + 8 NADP + 4 ACP + iso-C15:0 ACP | cytosol | 2.3.1.179, 2.3.1.41 | EABAIN_04200 | -
rxn13669_c0: b-ketoacyl synthetase (C15:0) | 15 H+ + 10 NADPH + 5 Malonyl-acyl-carrierprotein- + Fatty Acid (n-C5:0 ACP) => 5 H2O + 5 CO2 + 10 NADP + 5 ACP + pentadecanoyl-ACP (n-C15:0ACP) | cytosol | 2.3.1.179, 2.3.1.41 | EABAIN_04200 | -
rxn13671_c0: b-ketoacyl synthetase (Iso-C16:0) | 15 H+ + 10 NADPH + 5 Malonyl-acyl-carrierprotein- + Iso-C6:0 ACP => 5 H2O + 5 CO2 + 10 NADP + 5 ACP + Iso-C16:0 ACP | cytosol | 2.3.1.179, 2.3.1.41 | EABAIN_04200 | -
rxn13673_c0: b-ketoacyl synthetase (C17:0) | 18 H+ + 12 NADPH + 6 Malonyl-acyl-carrierprotein- + Fatty Acid (n-C5:0 ACP) => 6 H2O + 6 CO2 + 12 NADP + 6 ACP + heptadecanoyl-ACP (n-C17:0ACP) | cytosol | 2.3.1.179, 2.3.1.41 | EABAIN_04200 | -
rxn27984_c0: MALONYL-ACPDECARBOX-RXN | H+ + Malonyl-acyl-carrierprotein- => CO2 + Acetyl-ACP | cytosol | 2.3.1.179, 2.3.1.41 | EABAIN_04200 | -
rxn05347_c0: Acyl-[acyl-carrier-protein]:malonyl-[acyl-carrier-protein] C-acyltransferase (decarboxylating) | H+ + Malonyl-acyl-carrierprotein- + Acetyl-ACP => CO2 + Acetoacetyl-ACP + ACP | cytosol | 2.3.1.180 | EABAIN_03965 or EABAIN_04180 or EABAIN_04200 | -

Genes: EABAIN_02770, EABAIN_03965, EABAIN_02765, EABAIN_04210, EABAIN_04180, EABAIN_04200